Glyoxylate and dicarboxylate metabolism in Escherichia coli 2864350
Subsystem of AGORA2 Escherichia coli 2864350, a genome-scale metabolic model of Escherichia coli 2864350, version 2.01. It holds 20 reactions and 42 genes.

1. 2-Hydroxy-3-oxoadipate glyoxylate-lyase (carboxylating) (2H3OGL)
   2-Hydroxy-3-oxoadipate + CO2 <-> 2-Oxoglutarate + glyoxylate + H+  (cytosol)
   Genes: EC2864350_RS14170

2. glyoxalate carboligase (GLXCL), EC 4.1.1.47
   2 glyoxylate + H+ -> 2-Hydroxy-3-oxopropanoate + CO2  (cytosol)
   Genes: WP_001342079.1 or EC2864350_RS04875

3. hydroxypyruvate isomerase (HPYRI), EC 5.3.1.22
   3-hydroxypyruvate <-> 2-Hydroxy-3-oxopropanoate  (cytosol)
   Genes: EC2864350_RS16405 or EC2864350_RS04880 or WP_000943560.1

4. tartronate semialdehyde reductase irreversible (TRSAR)
   2-Hydroxy-3-oxopropanoate + H+ + NADH -> D-glycerate + NAD+  (cytosol)
   Genes: (WP_000765839.1 or EC2864350_RS18900 or WP_001303675.1 or EC2864350_RS04885) or (EC2864350_RS04885 or WP_000765839.1 or EC2864350_RS18900 or WP_001303675.1)

5. Glycerate Kinase (GLYCK2), EC 2.7.1.165, 2.7.1.31
   ATP + D-glycerate -> D-Glycerate 2-phosphate + ADP + H+  (cytosol)
   Genes: EC2864350_RS14970 or WP_000789751.1 or EC2864350_RS10840

6. tartronate semialdehyde reductase, NADP (TRSARry), EC 1.1.1.60
   2-Hydroxy-3-oxopropanoate + H+ + NADPH <-> D-glycerate + NADP+  (cytosol)
   Genes: (EC2864350_RS04885 or WP_000765839.1 or EC2864350_RS18900 or WP_001303675.1) or (EC2864350_RS04885 or EC2864350_RS18900 or WP_001303675.1 or WP_000765839.1)

7. Glyoxylate Oxidase (GLXO1)
   glyoxylate + H2O + NAD+ -> 2 H+ + NADH + oxalate(2-)  (cytosol)
   Genes: WP_000183978.1 or WP_000115944.1 or WP_000153502.1 or WP_001075711.1

8. Glyoxylate synthase, reversible (GLXS), EC 2.3.3.9
   CoA + H+ + L-malate <-> Acetyl-CoA + glyoxylate + H2O  (cytosol)
   Genes: 1116025.3.3559_45.peg or 1116025.3.4677_44.peg

9. Formate Dehydrogenase (FDH), EC 1.2.1.2
   Formate + NAD+ -> CO2 + NADH  (cytosol)
   Genes: EC2864350_RS10105 or (EC2864350_RS10095 or EC2864350_RS10090) or EC2864350_RS10100 or EC2864350_RS10240 or (EC2864350_RS22940 or EC2864350_RS22935) or EC2864350_RS22925 or EC2864350_RS22930 or EC2864350_RS22945

10. Glycolaldehyde dehydrogenase (GCALDDr), EC 1.2.1.21
   glycolaldehyde + H2O + NAD+ <-> glycolate + 2 H+ + NADH  (cytosol)
   Genes: EC2864350_RS09785

11. Glycolate oxidase (GLYCTO1), EC 1.1.3.15
   glycolate + O2 -> glyoxylate + Hydrogen peroxide  (cytosol)
   Genes: WP_000026117.1 or (EC2864350_RS18130 and unknown gene)

12. Glycolate oxidase (GLYCTO2), EC 1.1.3.15
   glycolate + Ubiquinone-8 -> glyoxylate + Ubiquinol-8  (cytosol)
   Genes: EC2864350_RS18130 and EC2864350_RS18120 and EC2864350_RS18125

13. Glycolate oxidase (GLYCTO3), EC 1.1.3.15
   glycolate + Menaquinone 8 -> glyoxylate + Menaquinol 8  (cytosol)
   Genes: EC2864350_RS18125 and EC2864350_RS18120 and EC2864350_RS18130

14. Glycolate oxidase (GLYCTO4), EC 1.1.3.15
   2-Demethylmenaquinone 8 + glycolate -> 2-Demethylmenaquinol 8 + glyoxylate  (cytosol)
   Genes: EC2864350_RS18120 and EC2864350_RS18125 and EC2864350_RS18130

15. lacaldehyde reductase (S-propane-1,2-diol forming) (LCARS), EC 1.1.1.77
   H+ + (S)-lactaldehyde + NADH <-> (S)-propane-1,2-diol + NAD+  (cytosol)
   Genes: (EC2864350_RS16890 or WP_001402508.1) or (WP_001402508.1 or EC2864350_RS16890)

16. Phosphoglycolate Phosphatase (PGLYCP), EC 3.1.3.18
   2-phosphonatoglycolate(3-) + H2O -> glycolate + phosphate  (cytosol)
   Genes: WP_001031727.1 or EC2864350_RS20165

17. (R,R)-tartrate carboxy-lyase (D-glycerate-forming), irreversible (TARCGLYLi)
   H+ + L-tartrate -> CO2 + D-glycerate  (cytosol)
   Genes: EC2864350_RS11655 and EC2864350_RS11655

18. L(+)-tartrate dehydratase (TARTD), EC 4.2.1.32
   L-tartrate -> H2O + Oxaloacetate  (cytosol)
   Genes: EC2864350_RS18575 or EC2864350_RS18570

19. tartrate dehydrogenase (TARTRDH), EC 1.1.1.93
   NAD+ + L-tartrate <-> H+ + NADH + Oxaloglycolate  (cytosol)
   Genes: (EC2864350_RS11655 and EC2864350_RS11655) or (WP_000978495.1 or EC2864350_RS11655)

20. meso-Tartaric acid:NAD+ oxidoreductase (TARTRDH2), EC 1.1.1.93
   NAD+ + meso-Tartrate <-> H+ + NADH + Oxaloglycolate  (cytosol)
   Genes: (EC2864350_RS11655 and EC2864350_RS11655) or (EC2864350_RS11655 or WP_000978495.1)

Genes: EC2864350_RS14170, EC2864350_RS10105, EC2864350_RS10095, EC2864350_RS10090, EC2864350_RS10100, EC2864350_RS10240, EC2864350_RS22940, EC2864350_RS22935, EC2864350_RS22925, EC2864350_RS22930, EC2864350_RS22945, EC2864350_RS09785, WP_001342079.1, EC2864350_RS04875, WP_000183978.1, WP_000115944.1, WP_000153502.1, WP_001075711.1, 1116025.3.3559_45.peg, 1116025.3.4677_44.peg, EC2864350_RS14970, WP_000789751.1, EC2864350_RS10840, WP_000026117.1, EC2864350_RS18130, EC2864350_RS18120, EC2864350_RS18125, EC2864350_RS16405, EC2864350_RS04880, WP_000943560.1, EC2864350_RS16890, WP_001402508.1, WP_001031727.1, EC2864350_RS20165, EC2864350_RS11655, EC2864350_RS18575, EC2864350_RS18570, WP_000978495.1, WP_000765839.1, EC2864350_RS18900, WP_001303675.1, EC2864350_RS04885